Path2Models BMID000000142748: Butirosin and neomycin biosynthesis
Organism: Enterococcus hirae (strain ATCC 9790 / DSM 20160 / JCM 8729 / LMG 6399 / NBRC 3181 / NCIMB 6459 / NCDO 1258)
1 reaction and 1 gene.
The model assigns no subsystems; reactions are grouped by the KEGG pathway of their KEGG reaction, so a group may be only a fragment of its pathway. Arrows are two-way because the pipeline did not curate directions.

- H(+) + beta-D-glucose 6-phosphate(2-) + ADP <-> ATP + D-glucopyranose in the intracellular. ATP:D-glucose 6-phosphotransferase (EC 2.7.1.1, 2.7.1.2), encoded by EHR_10100.